Styrene degradation in Shewanella frigidimarina (strain NCIMB 400)
Subsystem of Path2Models BMID000000140549, a genome-scale metabolic model of Shewanella frigidimarina (strain NCIMB 400). It holds 7 reactions and 8 genes.
The model assigns no subsystems; reactions are grouped by the KEGG pathway of their KEGG reaction, so a group may be only a fragment of its pathway. Arrows are two-way because the pipeline did not curate directions.

- H(+) + 4-maleylacetoacetate <-> homogentisate + dioxygen in the intracellular. Homogentisate:oxygen 1,2-oxidoreductase (decyclizing) (EC 1.13.11.5), encoded by SFRI_RS11965 [Sfri_2326] or MetaCyc_GIXS_2409_MONOMER.
- H(+) + H2O + 2-phenylacetamide <-> H(+) + NH4(+) + phenylacetate in the intracellular. 2-phenylacetamide amidohydrolase (EC 3.5.1.4), encoded by SFRI_RS08325 [Sfri_1616].
- H2O + acrylamide <-> acrylate + NH4(+) in the intracellular. R05551 (EC 3.5.1.4, 3.5.1.49), encoded by SFRI_RS08325 [Sfri_1616] or MetaCyc_GIXS_1681_MONOMER.
- H(+) + 2 H2O + acrylonitrile <-> H(+) + acrylate + NH4(+) in the intracellular. Acrylonitrile aminohydrolase (EC 3.5.5.1, 3.5.5.5, 3.5.5.7), no gene assigned.
- H2O + acrylonitrile <-> acrylamide in the intracellular. acrylamide hydro-lyase (EC 4.2.1.66, 4.2.1.84), no gene assigned.
- 4-maleylacetoacetate <-> 4-fumarylacetoacetate(2-) in the intracellular. 4-Maleylacetoacetate cis-trans-isomerase (EC 5.2.1.2), encoded by MetaCyc_GIXS_1384_MONOMER.
- H2O + 4-fumarylacetoacetate(2-) <-> H(+) + acetoacetate + fumarate(2-) in the intracellular. 4-fumarylacetoacetate fumarylhydrolase (EC 3.7.1.2), encoded by SFRI_RS06840 [Sfri_1331] or MetaCyc_GIXS_1267_MONOMER or MetaCyc_GIXS_1383_MONOMER.

Genes: SFRI_RS11965, MetaCyc_GIXS_2409_MONOMER, SFRI_RS06840, MetaCyc_GIXS_1267_MONOMER, MetaCyc_GIXS_1383_MONOMER, SFRI_RS08325, MetaCyc_GIXS_1681_MONOMER, MetaCyc_GIXS_1384_MONOMER